One subsystem of Path2Models BMID000000140262, a genome-scale metabolic model of Corynebacterium pseudotuberculosis 3/99-5: 24 reactions and 21 genes.
The model assigns no subsystems; reactions are grouped by the KEGG pathway of their KEGG reaction, so a group may be only a fragment of its pathway. Arrows are two-way because the pipeline did not curate directions.

- H2O + citraconate(2-) ⇌ D-erythro-3-methylmalate(2-) in the intracellular. R03898 (EC 4.2.1.35), encoded by Cp3995_0925 or Cp3995_0926. KEGG R03898.
- NADH(2-) + CO(2) + 2-oxobutanoate ⇌ D-erythro-3-methylmalate(2-) + NAD(+) in the intracellular. (2R,3S)-3-methylmalate:NAD+ oxidoreductase (EC 1.1.1.85, 1.1.1.n5), encoded by Cp3995_0911. KEGG R00994.
- H(+) + NADH(2-) + (2S)-2-isopropyl-3-oxosuccinate(2-) ⇌ NAD(+) + (2R,3S)-3-isopropylmalate(2-) in the intracellular. 3-Isopropylmalate:NAD+ oxidoreductase (EC 1.1.1.85), encoded by Cp3995_0911. KEGG R04426.
- (2R,3S)-3-isopropylmalate(2-) ⇌ 2-isopropylmaleate(2-) + H2O in the intracellular. 3-Isopropylmalate hydro-lyase (EC 4.2.1.33), encoded by Cp3995_0925 or Cp3995_0926 or MetaCyc_GJTM_952_MONOMER or MetaCyc_GJTM_953_MONOMER. KEGG R04001.
- (2S)-2-isopropylmalate(2-) ⇌ 2-isopropylmaleate(2-) + H2O in the intracellular. 2-Isopropylmalate hydro-lyase (EC 4.2.1.33), encoded by Cp3995_0925 or Cp3995_0926 or MetaCyc_GJTM_952_MONOMER or MetaCyc_GJTM_953_MONOMER. KEGG R03968.
- H(+) + NADH(2-) + NH4(+) + 4-methyl-2-oxopentanoate ⇌ L-leucine zwitterion + H2O + NAD(+) in the intracellular. L-leucine:NAD+ oxidoreductase (deaminating) (EC 1.4.1.9), encoded by Cp3995_1472. KEGG R01088.
- 4-methyl-2-oxopentanoate + L-glutamate ⇌ L-leucine zwitterion + 2-oxoglutarate in the intracellular. L-Leucine:2-oxoglutarate aminotransferase (EC 2.6.1.42, 2.6.1.6, 2.6.1.67), encoded by Cp3995_1472 or MetaCyc_GJTM_1510_MONOMER. KEGG R01090.
- 3-methyl-2-oxobutanoate + L-glutamate ⇌ L-valine zwitterion + 2-oxoglutarate in the intracellular. L-Valine:2-oxoglutarate aminotransferase (EC 2.6.1.42, 2.6.1.6), encoded by Cp3995_1472 or Cp3995_1978 or MetaCyc_GJTM_1510_MONOMER. KEGG R01214.
- 2-oxoglutarate + L-isoleucine zwitterion ⇌ (S)-3-methyl-2-oxovalerate + L-glutamate in the intracellular. L-Isoleucine:2-oxoglutarate aminotransferase (EC 2.6.1.42, 2.6.1.67), encoded by Cp3995_1472 or MetaCyc_GJTM_1510_MONOMER. KEGG R02199.
- H2O + (S)-3-methyl-2-oxovalerate ⇌ (2R,3R)-2,3-dihydroxy-3-methylpentanoate in the intracellular. (R)-2,3-Dihydroxy-3-methylpentanoate hydro-lyase (EC 4.2.1.9), encoded by Cp3995_0901 or MetaCyc_GJTM_924_MONOMER or MetaCyc_GJTM_925_MONOMER. KEGG R05070.
- H(+) + (R)-3-hydroxy-3-methyl-2-oxopentanoate + NADPH ⇌ (2R,3R)-2,3-dihydroxy-3-methylpentanoate + NADP(+) in the intracellular. (R)-2,3-Dihydroxy-3-methylpentanoate:NADP+ oxidoreductase (isomerizing) (EC 1.1.1.86), encoded by Cp3995_0906. KEGG R05068.
- H(+) + 3-hydroxy-3-methyl-2-oxobutanoate + NADPH ⇌ NADP(+) + 2,3-dihydroxy-3-methylbutanoate in the intracellular. (R)-2,3-Dihydroxy-3-methylbutanoate:NADP+ oxidoreductase (isomerizing) (EC 1.1.1.86), encoded by Cp3995_0906. KEGG R04440.
- 2,3-dihydroxy-3-methylbutanoate ⇌ H2O + 3-methyl-2-oxobutanoate in the intracellular. 2,3-Dihydroxy-3-methylbutanoate hydro-lyase (EC 4.2.1.9), encoded by Cp3995_0901 or MetaCyc_GJTM_924_MONOMER or MetaCyc_GJTM_925_MONOMER. KEGG R01209, R04441.
- H2O + acetyl-CoA(4-) + 3-methyl-2-oxobutanoate ⇌ H(+) + CoA + (2S)-2-isopropylmalate(2-) in the intracellular. acetyl-CoA:3-methyl-2-oxobutanoate C-acetyltransferase (thioester-hydrolysing, carboxymethyl-forming) (EC 2.3.3.13, 4.1.3.12), encoded by Cp3995_0160 or MetaCyc_GJTM_170_MONOMER. KEGG R01213.
- 3-methyl-2-oxobutanoate + L-alanine zwitterion ⇌ L-valine zwitterion + pyruvate in the intracellular. L-Valine:pyruvate aminotransferase (EC 2.6.1.66), encoded by Cp3995_1978 or Cp3995_1472. KEGG R01215.
- H(+) + 2-oxobutanoate + pyruvate ⇌ (S)-2-hydroxy-2-ethyl-3-oxobutanoate + CO(2) in the intracellular. pyruvate:2-oxobutanoate acetaldehydetransferase (decarboxylating) (EC 2.2.1.6, 4.1.3.18), encoded by Cp3995_0905 or MetaCyc_GJTM_929_MONOMER or MetaCyc_GJTM_1852_MONOMER. KEGG R08648.
- (S)-2-hydroxy-2-ethyl-3-oxobutanoate ⇌ (R)-3-hydroxy-3-methyl-2-oxopentanoate in the intracellular. (S)-2-Aceto-2-hydroxybutanoate:NADP+ oxidoreductase (isomerizing) (EC 1.1.1.86, 5.4.99.3), encoded by Cp3995_0906. KEGG R05069.
- H(+) + 2 pyruvate ⇌ CO(2) + 2-acetyllactate in the intracellular. pyruvate:pyruvate acetaldehydetransferase (decarboxylating) (EC 2.2.1.6, 4.1.3.18), encoded by Cp3995_0905 or MetaCyc_GJTM_929_MONOMER or MetaCyc_GJTM_1852_MONOMER. KEGG R00006, R00226.
- 3-hydroxy-3-methyl-2-oxobutanoate ⇌ 2-acetyllactate in the intracellular. 2-Acetolactate methylmutase (EC 1.1.1.86, 5.4.99.3), encoded by Cp3995_0906. KEGG R03052, R05071.
- H(+) + (2S)-2-isopropyl-3-oxosuccinate(2-) ⇌ CO(2) + 4-methyl-2-oxopentanoate in the intracellular. R01652 (EC 1.1.1.85), encoded by Cp3995_0911. KEGG R01652.
- H(+) + NADH(2-) + NH4(+) + 3-methyl-2-oxobutanoate ⇌ L-valine zwitterion + H2O + NAD(+) in the intracellular. L-Valine:NAD+ oxidoreductase(deaminating) (EC 1.4.1.23, 1.4.1.9), encoded by Cp3995_1472 or Cp3995_1978. KEGG R01434.
- H2O + L-isoleucine zwitterion + NAD(+) ⇌ H(+) + NADH(2-) + NH4(+) + (S)-3-methyl-2-oxovalerate in the intracellular. L-Isoleucine:NAD+ oxidoreductase(deaminating) (EC 1.4.1.9), encoded by Cp3995_1472. KEGG R02196.
- NH4(+) + 2-oxobutanoate ⇌ L-threonine zwitterion in the intracellular. L-threonine ammonia-lyase (2-oxobutanoate-forming) (EC 4.3.1.19), encoded by Cp3995_1411 or MetaCyc_GJTM_385_MONOMER or MetaCyc_GJTM_1215_MONOMER or MetaCyc_GJTM_1449_MONOMER. KEGG R00996.
- H2O + citraconate(2-) ⇌ D-citramalate(2-) in the intracellular. (R)-2-Methylmalate hydro-lyase (EC 4.2.1.35), encoded by Cp3995_0925 or Cp3995_0926. KEGG R03896.

Subsystem: Valine, leucine and isoleucine biosynthesis